One subsystem of Lactobacillus sp. HMSC068F07 (Tjmoutinho/Lactobacillus), a genome-scale metabolic model of Lactobacillus sp. HMSC068F07: 9 reactions and 16 genes.
The model file names no subsystems; reactions are grouped by the subsystem or pathway that their identifiers have in BiGG, VMH, KEGG or MetaCyc, so a group may be only a fragment of its pathway.

- H2O + 5-Methylthioadenosine <=> Adenine + 5-Methylthio-D-ribose in the cytosol. Methylthioadenosine methylthioribohydrolase (EC 3.2.2.16, 3.2.2.9), encoded by 1739365_._3_._peg_._1987 and 1739365_._3_._peg_._1987.
- H2O + S-Adenosyl-homocysteine <=> Adenine + S-Ribosylhomocysteine in the cytosol. S-Adenosyl-L-homocysteine homocysteinylribohydrolase (EC 3.2.2.9), encoded by 1739365_._3_._peg_._1987 and 1739365_._3_._peg_._1987.
- Homocysteine + 5-Methyltetrahydropteroyltri-L-glutamate <=> L-Methionine + Tetrahydropteroyltri-L-glutamate in the cytosol. 5-Methyltetrahydropteroyltri-L-glutamate:L-homocysteine S-methyltransferase (EC 2.1.1.14), encoded by 1739365_._3_._peg_._2481 or 1739365_._3_._peg_._2507.
- H2O + ATP + L-Methionine => Phosphate + PPi + S-Adenosyl-L-methionine + H+ in the cytosol. ATP:L-methionine S-adenosyltransferase (EC 2.5.1.6), encoded by 1739365_._3_._peg_._353.
- L-Glutamate + 4-methylthio 2-oxobutyrate <=> 2-Oxoglutarate + L-Methionine in the cytosol. 2-keto-4-methylthiobutyrate transamination (EC 2.6.1.5, 2.6.1.57), encoded by 1739365_._3_._peg_._1410.
- NAD + 3-Mercaptolactate <=> NADH + H+ + Mercaptopyruvate in the cytosol. 3-Mercaptolactate:NAD+ oxidoreductase (EC 1.1.1.27), encoded by 1739365_._3_._peg_._1039 or 1739365_._3_._peg_._1727 or 1739365_._3_._peg_._2010 or 1739365_._3_._peg_._2516 or 1739365_._3_._peg_._2970.
- Succinyl-CoA + L-Homoserine => CoA + O-Succinyl-L-homoserine in the cytosol. Succinyl-CoA:L-homoserine O-succinyltransferase (EC 2.3.1.46), encoded by 1739365_._3_._peg_._243.
- H2S + O-Acetyl-L-serine => Acetate + L-Cysteine in the cytosol. O3-acetyl-L-serine:hydrogen-sulfide 2-amino-2-carboxyethyltransferase (EC 2.5.1.47, 2.5.1.65), encoded by 1739365_._3_._peg_._242.
- H2O + L-Cysteine => NH3 + Pyruvate + H+ + H2S in the cytosol. L-Cysteine hydrogen-sulfide-lyase (deaminating; pyruvate-forming) (EC 4.1.99.1, 4.4.1.1, 4.4.1.28), encoded by 1739365_._3_._peg_._240 or (1739365_._3_._peg_._1292 or 1739365_._3_._peg_._2974 or 1739365_._3_._peg_._337).

Genes: 1739365_._3_._peg_._1987, 1739365_._3_._peg_._242, 1739365_._3_._peg_._2481, 1739365_._3_._peg_._2507, 1739365_._3_._peg_._240, 1739365_._3_._peg_._1292, 1739365_._3_._peg_._2974, 1739365_._3_._peg_._337, 1739365_._3_._peg_._353, 1739365_._3_._peg_._1039, 1739365_._3_._peg_._1727, 1739365_._3_._peg_._2010, 1739365_._3_._peg_._2516, 1739365_._3_._peg_._2970, 1739365_._3_._peg_._1410, 1739365_._3_._peg_._243

Subsystem: Cysteine and methionine metabolism